Tryptophan metabolism in Streptococcus pyogenes serotype M6 (strain ATCC BAA-946 / MGAS10394)
Subsystem of Path2Models BMID000000141101, a genome-scale metabolic model of Streptococcus pyogenes serotype M6 (strain ATCC BAA-946 / MGAS10394). It holds 4 reactions and 6 genes.
The model assigns no subsystems; reactions are grouped by the KEGG pathway of their KEGG reaction, so a group may be only a fragment of its pathway. Arrows are two-way because the pipeline did not curate directions.

- CoA + acetoacetyl-CoA(4-) <-> 2 acetyl-CoA(4-) in the intracellular. Acetyl-CoA:acetyl-CoA C-acetyltransferase (EC 2.3.1.16, 2.3.1.9), encoded by M6_Spy0166 or M6_Spy0466 or M6_Spy1390.
- H2O + indole-3-acetamide <-> NH4(+) + indole-3-acetate in the intracellular. Indole-3-acetamide amidohydrolase (EC 3.5.1.4), encoded by M6_Spy0722 or MetaCyc_GHNO_1782_MONOMER or MetaCyc_GHNO_779_MONOMER.
- H2O + crotonoyl-CoA(4-) <-> (S)-3-hydroxybutanoyl-CoA(4-) in the intracellular. (S)-3-Hydroxybutanoyl-CoA hydro-lyase (EC 4.2.1.-, 4.2.1.116, 4.2.1.17, 4.2.1.55), no gene assigned.
- H2O + quinolinate(2-) <-> cis,cis-2-amino-3-(3-oxoprop-1-enyl)but-2-enedioate in the intracellular. R04293, no gene assigned.

Genes: M6_Spy0166, M6_Spy0466, M6_Spy1390, M6_Spy0722, MetaCyc_GHNO_1782_MONOMER, MetaCyc_GHNO_779_MONOMER